One subsystem of output (mishakula-group/BioEMMA_article), a genome-scale metabolic model of an organism or community that the file does not name: 89 reactions and 18 genes.

- 2-Oxoglutarate + L-Leucine ⇌ L-Glutamate + 4MOP in the cytosol. L-Leucine:2-oxoglutarate aminotransferase (EC 2.6.1.6, 2.6.1.42), encoded by BJKHBEAE_00475 or BJKHBEAE_01739 or BJKHBEAE_03046.
- 2-Oxoglutarate + L-Valine ⇌ L-Glutamate + 3-Methyl-2-oxobutanoate in the cytosol. L-Valine:2-oxoglutarate aminotransferase (EC 2.6.1.6, 2.6.1.42), encoded by BJKHBEAE_00475 or BJKHBEAE_01739 or BJKHBEAE_03046.
- 2-Oxoglutarate + L-Isoleucine ⇌ L-Glutamate + 3MOP in the cytosol. L-Isoleucine:2-oxoglutarate aminotransferase (EC 2.6.1.6, 2.6.1.42), encoded by BJKHBEAE_00475 or BJKHBEAE_01739 or BJKHBEAE_03046.
- NAD + CoA + 3MOP → CO2 + NADH + 2-Methylbutyryl-CoA in the cytosol. (S)-3-methyl-2-oxopentanoate:NAD+ 2-oxidoreductase (CoA-methylbutanoylating) (EC 1.2.1.25), encoded by BJKHBEAE_03640.
- NAD + CoA + 3-Methyl-2-oxobutanoate → CO2 + NADH + Isobutyryl-CoA in the cytosol. 3-methyl-2-oxobutanoate:NAD+ oxidoreductase (CoA-mehtylpropanoylating) (EC 1.2.1.25), encoded by BJKHBEAE_03640.
- NAD + CoA + 4MOP → CO2 + NADH + Isovaleryl-CoA in the cytosol. 4-methyl-2-oxopentanoate:NAD+ oxidoreductase (CoA-mehtylpropanoylating) (EC 1.2.1.25), encoded by BJKHBEAE_03640.
- H+ + NADH + (2E)-Dodecenoyl-[acp] → NAD + Dodecanoyl-ACP in the cytosol. Dodecanoyl-[acyl-carrier protein]:malonyl-CoA C-acyltransferase(decarboxylating, oxoacyl- and enoyl-reducing) (EC 1.3.1.9), encoded by BJKHBEAE_00184 or BJKHBEAE_00287 or BJKHBEAE_00933 or BJKHBEAE_01531 or BJKHBEAE_02911.
- H+ + Dodecanoyl-ACP + Malonyl-acyl-carrierprotein- → CO2 + 3-oxotetradecanoyl-acp + ACP in the cytosol. dodecanoyl-[acyl-carrier-protein]:malonyl-[acyl-carrier-protein] C-acyltransferase (decarboxylating) (EC 2.3.1.179, 2.3.1.41), encoded by BJKHBEAE_00184 or BJKHBEAE_00287 or BJKHBEAE_00933 or BJKHBEAE_00981 or BJKHBEAE_01364 or BJKHBEAE_01368 or BJKHBEAE_01531.
- NADP + HMA ⇌ H+ + NADPH + 3-oxotetradecanoyl-acp in the cytosol. (3R)-3-Hydroxytetradecanoyl-[acyl-carrier-protein]:NADP+ oxidoreductase (EC 1.1.1.100), encoded by BJKHBEAE_00184 or BJKHBEAE_00287 or BJKHBEAE_00933 or BJKHBEAE_01366 or BJKHBEAE_01531.
- H2O + Dodecanoyl-ACP → H+ + ACP + ddca in the cytosol. Dodecanoyl-[acyl-carrier-protein] hydrolase (EC 3.1.2.14), encoded by BJKHBEAE_02549 or BJKHBEAE_02559 or BJKHBEAE_03895.
- (R)-3-Hydroxybutanoyl-[acyl-carrier protein] → H2O + But-2-enoyl-[acyl-carrier protein] in the cytosol. (3R)-3-Hydroxybutanoyl-[acyl-carrier-protein] hydro-lyase (EC 4.2.1.59), encoded by BJKHBEAE_00449 or BJKHBEAE_01671.
- H+ + NADH + But-2-enoyl-[acyl-carrier protein] → NAD + Butyryl-ACP in the cytosol. Butyryl-[acyl-carrier protein]:malonyl-CoA C-acyltransferase(decarboxylating, oxoacyl- and enoyl-reducing) (EC 1.3.1.9), encoded by BJKHBEAE_00184 or BJKHBEAE_00287 or BJKHBEAE_00933 or BJKHBEAE_01531 or BJKHBEAE_02911.
- H+ + Butyryl-ACP + Malonyl-acyl-carrierprotein- → CO2 + 3-Oxohexanoyl-[acp] + ACP in the cytosol. butyryl-[acyl-carrier protein]:malonyl-[acyl-carrier-protein] C-acyltransferase (decarboxylating) (EC 2.3.1.179, 2.3.1.41), encoded by BJKHBEAE_00184 or BJKHBEAE_00287 or BJKHBEAE_00933 or BJKHBEAE_00981 or BJKHBEAE_01364 or BJKHBEAE_01368 or BJKHBEAE_01531.
- NADP + D-3-Hydroxyhexanoyl-[acp] ⇌ H+ + NADPH + 3-Oxohexanoyl-[acp] in the cytosol. (3R)-3-Hydroxyhexanoyl-[acyl-carrier-protein]:NADP+ oxidoreductase (EC 1.1.1.100), encoded by BJKHBEAE_00184 or BJKHBEAE_00287 or BJKHBEAE_00933 or BJKHBEAE_01366 or BJKHBEAE_01531.
- H+ + NADPH + But-2-enoyl-[acyl-carrier protein] → NADP + Butyryl-ACP in the cytosol. Butyryl-[acyl-carrier protein]:malonyl-CoA C-acyltransferase(decarboxylating, oxoacyl- and enoyl-reducing and thioester-hydrolysing) (EC 1.3.1.10, 1.3.1.104, 1.3.1.39), encoded by BJKHBEAE_02911.
- (R)-3-Hydroxyacyl-[acyl-carrier protein] ⇌ H2O + But-2-enoyl-[acyl-carrier protein] in the cytosol. 3-hydroxyacyl-[acyl-carrier-protein] dehydratase (n-C4:0) (EC 4.2.1.59), encoded by BJKHBEAE_00449 or BJKHBEAE_01671.
- D-3-Hydroxyhexanoyl-[acp] ⇌ H2O + (2E)-Hexenoyl-[acp] in the cytosol. (3R)-3-Hydroxybutanoyl-[acyl-carrier-protein] hydro-lyase (EC 4.2.1.59), encoded by BJKHBEAE_00184 or BJKHBEAE_00287 or BJKHBEAE_00449 or BJKHBEAE_00933 or BJKHBEAE_01531 or BJKHBEAE_01671.
- H+ + NADH + (2E)-Hexenoyl-[acp] → NAD + Hexanoyl-ACP in the cytosol. Hexanoyl-[acyl-carrier protein]:malonyl-CoA C-acyltransferase(decarboxylating, oxoacyl- and enoyl-reducing) (EC 1.3.1.9), encoded by BJKHBEAE_00184 or BJKHBEAE_00287 or BJKHBEAE_00933 or BJKHBEAE_01531 or BJKHBEAE_02911.
- H+ + Hexanoyl-ACP + Malonyl-acyl-carrierprotein- → CO2 + 3-oxooctanoyl-acp + ACP in the cytosol. hexanoyl-[acyl-carrier protein]:malonyl-[acyl-carrier-protein] C-acyltransferase (decarboxylating) (EC 2.3.1.179, 2.3.1.41), encoded by BJKHBEAE_00184 or BJKHBEAE_00287 or BJKHBEAE_00933 or BJKHBEAE_00981 or BJKHBEAE_01364 or BJKHBEAE_01368 or BJKHBEAE_01531.
- NADP + (R)-3-Hydroxyoctanoyl-[acyl-carrier protein] ⇌ H+ + NADPH + 3-oxooctanoyl-acp in the cytosol. (3R)-3-Hydroxyoctanoyl-[acyl-carrier-protein]:NADP+ oxidoreductase (EC 1.1.1.100), encoded by BJKHBEAE_00184 or BJKHBEAE_00287 or BJKHBEAE_00933 or BJKHBEAE_01366 or BJKHBEAE_01531.
- H+ + NADPH + (2E)-Hexenoyl-[acp] → NADP + Hexanoyl-ACP in the cytosol. Hexanoyl-[acyl-carrier protein]:oxoacyl- and enoyl-reducing and thioester-hydrolysing) (EC 1.3.1.10, 1.3.1.104, 1.3.1.39), encoded by BJKHBEAE_00184 or BJKHBEAE_00287 or BJKHBEAE_00933 or BJKHBEAE_01531 or BJKHBEAE_02911.
- R-3-hydroxypalmitoyl-acyl-carrierprotein- ⇌ H2O + (2E)-Hexadecenoyl-[acp] in the cytosol. (3R)-3-Hydroxypalmitoyl-[acyl-carrier-protein] hydro-lyase (EC 4.2.1.59), encoded by BJKHBEAE_00184 or BJKHBEAE_00287 or BJKHBEAE_00449 or BJKHBEAE_00933 or BJKHBEAE_01531 or BJKHBEAE_01671.
- H+ + NADH + (2E)-Hexadecenoyl-[acp] → NAD + hexadecanoyl-acp in the cytosol. Hexadecanoyl-[acyl-carrier protein]:malonyl-CoA C-acyltransferase(decarboxylating, oxoacyl- and enoyl-reducing) (EC 1.3.1.9), encoded by BJKHBEAE_00184 or BJKHBEAE_00287 or BJKHBEAE_00933 or BJKHBEAE_01531 or BJKHBEAE_02911.
- H+ + NADPH + (2E)-Hexadecenoyl-[acp] → NADP + hexadecanoyl-acp in the cytosol. Hexadecanoyl-[acyl-carrier protein:malonyl-CoA C-acyltransferase(decarboxylating, oxoacyl- and enoyl-reducing and thioester-hydrolysing) (EC 1.3.1.10, 1.3.1.104, 1.3.1.39), encoded by BJKHBEAE_00184 or BJKHBEAE_00287 or BJKHBEAE_00933 or BJKHBEAE_01531 or BJKHBEAE_02911.
- H+ + NADH + (2E)-Hexadecenoyl-[acp] → NAD + Palmitoyl-ACP in the cytosol. trans hexadecenoyl-[acp] reductase (EC 1.3.1.9), encoded by BJKHBEAE_02911.
- H+ + NADPH + (2E)-Hexadecenoyl-[acp] ⇌ NADP + Palmitoyl-ACP in the cytosol. trans hexadecenoyl-[acp] reductase (NADPH, B-specific) (EC 1.3.1.10, 1.3.1.104, 1.3.1.39), encoded by BJKHBEAE_02911.
- (R)-3-Hydroxyoctanoyl-[acyl-carrier protein] → H2O + (2E)-Octenoyl-[acp] in the cytosol. (3R)-3-Hydroxybutanoyl-[acyl-carrier-protein] hydro-lyase (EC 4.2.1.59), encoded by BJKHBEAE_00184 or BJKHBEAE_00287 or BJKHBEAE_00449 or BJKHBEAE_00933 or BJKHBEAE_01531 or BJKHBEAE_01671.
- H+ + NADH + (2E)-Octenoyl-[acp] → NAD + Octanoyl-ACP in the cytosol. Octanoyl-[acyl-carrier protein]:malonyl-CoA C-acyltransferase(decarboxylating, oxoacyl- and enoyl-reducing) (EC 1.3.1.9), encoded by BJKHBEAE_00184 or BJKHBEAE_00287 or BJKHBEAE_00933 or BJKHBEAE_01531 or BJKHBEAE_02911.
- H+ + Octanoyl-ACP + Malonyl-acyl-carrierprotein- → CO2 + 3-oxodecanoyl-acp + ACP in the cytosol. Octanoyl-[acyl-carrier protein]:malonyl-[acyl-carrier-protein] C-acyltransferase (decarboxylating) (EC 2.3.1.179, 2.3.1.41), encoded by BJKHBEAE_00184 or BJKHBEAE_00287 or BJKHBEAE_00933 or BJKHBEAE_00981 or BJKHBEAE_01364 or BJKHBEAE_01368 or BJKHBEAE_01531.
- H+ + NADPH + 3-oxodecanoyl-acp → NADP + (R)-3-Hydroxydecanoyl-[acyl-carrier protein] in the cytosol. (3R)-3-Hydroxydecanoyl-[acyl-carrier-protein]:NADP+ oxidoreductase (EC 1.1.1.100), encoded by BJKHBEAE_00184 or BJKHBEAE_00287 or BJKHBEAE_00933 or BJKHBEAE_01366 or BJKHBEAE_01531.
- (R)-3-Hydroxydecanoyl-[acyl-carrier protein] ⇌ H2O + (2E)-Decenoyl-[acp] in the cytosol. (3R)-3-Hydroxybutanoyl-[acyl-carrier-protein] hydro-lyase (EC 4.2.1.59), encoded by BJKHBEAE_00184 or BJKHBEAE_00287 or BJKHBEAE_00449 or BJKHBEAE_00933 or BJKHBEAE_01531 or BJKHBEAE_01671.
- H+ + NADH + (2E)-Decenoyl-[acp] → NAD + Decanoyl-ACP in the cytosol. Decanoyl-[acyl-carrier protein]:malonyl-CoA C-acyltransferase(decarboxylating, oxoacyl- and enoyl-reducing) (EC 1.3.1.9), encoded by BJKHBEAE_00184 or BJKHBEAE_00287 or BJKHBEAE_00933 or BJKHBEAE_01531 or BJKHBEAE_02911.
- H+ + Decanoyl-ACP + Malonyl-acyl-carrierprotein- → CO2 + 3-oxododecanoyl-acp + ACP in the cytosol. Decanoyl-[acyl-carrier protein]:malonyl-[acyl-carrier-protein] C-acyltransferase (decarboxylating) (EC 2.3.1.179, 2.3.1.41), encoded by BJKHBEAE_00184 or BJKHBEAE_00287 or BJKHBEAE_00933 or BJKHBEAE_00981 or BJKHBEAE_01364 or BJKHBEAE_01368 or BJKHBEAE_01531.
- NADP + D-3-Hydroxydodecanoyl-[acp] ⇌ H+ + NADPH + 3-oxododecanoyl-acp in the cytosol. (3R)-3-Hydroxydodecanoyl-[acyl-carrier-protein]:NADP+ oxidoreductase (EC 1.1.1.100), encoded by BJKHBEAE_00184 or BJKHBEAE_00287 or BJKHBEAE_00933 or BJKHBEAE_01366 or BJKHBEAE_01531.
- H2O + Decanoyl-ACP → H+ + ACP + Decanoate in the cytosol. fatty-acyl-ACP hydrolase (EC 3.1.2.14), encoded by BJKHBEAE_02559.
- H+ + NADPH + (2E)-Decenoyl-[acp] → NADP + Decanoyl-ACP in the cytosol. Decanoyl-[acyl-carrier protein]:malonyl-CoA C-acyltransferase(decarboxylating, oxoacyl- and enoyl-reducing and thioester-hydrolysing) (EC 1.3.1.10, 1.3.1.104, 1.3.1.39), encoded by BJKHBEAE_00184 or BJKHBEAE_00287 or BJKHBEAE_00933 or BJKHBEAE_01531 or BJKHBEAE_02911.
- H2O + Octanoyl-ACP → H+ + ACP + octanoate in the cytosol. fatty-acyl-ACP hydrolase (EC 3.1.2.14), encoded by BJKHBEAE_02559.
- H+ + NADPH + (2E)-Octenoyl-[acp] → NADP + Octanoyl-ACP in the cytosol. Octanoyl-[acyl-carrier protein]:malonyl-CoA C-acyltransferase(decarboxylating, oxoacyl- and enoyl-reducing and thioester-hydrolysing) (EC 1.3.1.10, 1.3.1.104, 1.3.1.39), encoded by BJKHBEAE_00184 or BJKHBEAE_00287 or BJKHBEAE_00933 or BJKHBEAE_01531 or BJKHBEAE_02911.
- HMA ⇌ H2O + (2E)-Tetradecenoyl-[acp] in the cytosol. (3R)-3-Hydroxypalmitoyl-[acyl-carrier-protein] hydro-lyase (EC 4.2.1.59), encoded by BJKHBEAE_00184 or BJKHBEAE_00287 or BJKHBEAE_00449 or BJKHBEAE_00933 or BJKHBEAE_01531 or BJKHBEAE_01671.
- H+ + NADH + (2E)-Tetradecenoyl-[acp] → NAD + Myristoyl-ACP in the cytosol. Tetradecanoyl-[acyl-carrier protein]:malonyl-CoA C-acyltransferase(decarboxylating, oxoacyl- and enoyl-reducing) (EC 1.3.1.9), encoded by BJKHBEAE_00184 or BJKHBEAE_00287 or BJKHBEAE_00933 or BJKHBEAE_01531 or BJKHBEAE_02911.
- H+ + Myristoyl-ACP + Malonyl-acyl-carrierprotein- → CO2 + 3-oxohexadecanoyl-acp + ACP in the cytosol. Tetradecanoyl-[acyl-carrier protein]:malonyl-[acyl-carrier-protein] C-acyltransferase (decarboxylating) (EC 2.3.1.179, 2.3.1.41), encoded by BJKHBEAE_00184 or BJKHBEAE_00287 or BJKHBEAE_00933 or BJKHBEAE_00981 or BJKHBEAE_01364 or BJKHBEAE_01368 or BJKHBEAE_01531.
- NADP + R-3-hydroxypalmitoyl-acyl-carrierprotein- ⇌ H+ + NADPH + 3-oxohexadecanoyl-acp in the cytosol. (3R)-3-Hydroxypalmitoyl-[acyl-carrier-protein]:NADP+ oxidoreductase (EC 1.1.1.100), encoded by BJKHBEAE_00184 or BJKHBEAE_00287 or BJKHBEAE_00933 or BJKHBEAE_01366 or BJKHBEAE_01531.
- H2O + Myristoyl-ACP → H+ + ACP + Myristic acid in the cytosol. fatty-acyl-ACP hydrolase (EC 3.1.2.14), encoded by BJKHBEAE_02559.
- H+ + NADPH + (2E)-Tetradecenoyl-[acp] → NADP + Myristoyl-ACP in the cytosol. Tetradecanoyl-[acyl-carrier protein]:malonyl-CoA C-acyltransferase(decarboxylating, oxoacyl- and enoyl-reducing and thioester-hydrolysing) (EC 1.3.1.10, 1.3.1.104, 1.3.1.39), encoded by BJKHBEAE_00184 or BJKHBEAE_00287 or BJKHBEAE_00933 or BJKHBEAE_01531 or BJKHBEAE_02911.
- NADP + (R)-3-Hydroxybutanoyl-[acyl-carrier protein] ⇌ H+ + NADPH + Acetoacetyl-ACP in the cytosol. (3R)-3-Hydroxybutanoyl-[acyl-carrier protein]:NADP+ oxidoreductase (EC 1.1.1.100), encoded by BJKHBEAE_00184 or BJKHBEAE_00287 or BJKHBEAE_00933 or BJKHBEAE_01366 or BJKHBEAE_01531.
- H+ + Malonyl-acyl-carrierprotein- + Acetyl-ACP → CO2 + Acetoacetyl-ACP + ACP in the cytosol. Acyl-[acyl-carrier-protein]:malonyl-[acyl-carrier-protein] C-acyltransferase (decarboxylating) (EC 2.3.1.179, 2.3.1.41), encoded by BJKHBEAE_00184 or BJKHBEAE_00287 or BJKHBEAE_00933 or BJKHBEAE_00981 or BJKHBEAE_01364 or BJKHBEAE_01368 or BJKHBEAE_01531.
- H+ + NADPH + (2E)-Dodecenoyl-[acp] → NADP + Dodecanoyl-ACP in the cytosol. Dodecanoyl-[acyl-carrier protein]: malonyl-CoA C-acyltransferase(decarboxylating, oxoacyl- and enoyl-reducing and thioester-hydrolysing) (EC 1.3.1.10, 1.3.1.104, 1.3.1.39), encoded by BJKHBEAE_00184 or BJKHBEAE_00287 or BJKHBEAE_00933 or BJKHBEAE_01531 or BJKHBEAE_02911.
- H+ + NADPH + 4-methyl-3-oxo-hexanoyl-ACP ⇌ NADP + 4-methyl-3-hydroxy-hexanoyl-ACP in the cytosol. 4-methyl-3-oxo-hexanoyl-ACP:NADP+ oxidoreductase (EC 1.1.1.100), encoded by BJKHBEAE_01366.
- H+ + NADPH + 6-methyl-3-oxo-octanoyl-ACP ⇌ NADP + 6-methyl-3-hydroxy-octanoyl-ACP in the cytosol. 6-methyl-3-oxo-octanoyl-ACP:NADP+ oxidoreductase (EC 1.1.1.100), encoded by BJKHBEAE_01366.
- H+ + NADPH + 8-methyl-3-oxo-decanoyl-ACP ⇌ NADP + 8-methyl-3-hydroxy-decanoyl-ACP in the cytosol. 8-methyl-3-oxo-decanoyl-ACP:NADP+ oxidoreductase (EC 1.1.1.100), encoded by BJKHBEAE_01366.
- H+ + NADPH + 10-methyl-3-oxo-dodecanoyl-ACP ⇌ NADP + 10-methyl-3-hydroxy-dodecanoyl-ACP in the cytosol. 10-methyl-3-oxo-dodecanoyl-ACP:NADP+ oxidoreductase (EC 1.1.1.100), encoded by BJKHBEAE_01366.
- H+ + NADPH + 12-methyl-3-oxo-tetra-decanoyl-ACP ⇌ NADP + 12-methyl-3-hydroxy-tetra-decanoyl-ACP in the cytosol. 12-methyl-3-oxo-tetra-decanoyl-ACP:NADP+ oxidoreductase (EC 1.1.1.100), encoded by BJKHBEAE_01366.
- H+ + NADPH + 14-methyl-3-oxo-hexa-decanoyl-ACP ⇌ NADP + 14-methyl-3-hydroxy-hexa-decanoyl-ACP in the cytosol. 14-methyl-3-oxo-hexa-decanoyl-ACP:NADP+ oxidoreductase (EC 1.1.1.100), encoded by BJKHBEAE_01366.
- H+ + NADPH + 5-methyl-3-oxo-hexanoyl-ACP ⇌ NADP + 5-methyl-3-hydroxy-hexanoyl-ACP in the cytosol. 5-methyl-3-oxo-hexanoyl-ACP:NADP+ oxidoreductase (EC 1.1.1.100), encoded by BJKHBEAE_01366.
- H+ + NADPH + 7-methyl-3-oxo-octanoyl-ACP ⇌ NADP + 7-methyl-3-hydroxy-octanoyl-ACP in the cytosol. 7-methyl-3-oxo-octanoyl-ACP:NADP+ oxidoreductase (EC 1.1.1.100), encoded by BJKHBEAE_01366.
- H+ + NADPH + 9-methyl-3-oxo-decanoyl-ACP ⇌ NADP + 9-methyl-3-hydroxy-decanoyl-ACP in the cytosol. 9-methyl-3-oxo-decanoyl-ACP:NADP+ oxidoreductase (EC 1.1.1.100), encoded by BJKHBEAE_01366.
- H+ + NADPH + 11-methyl-3-oxo-dodecanoyl-ACP ⇌ NADP + 11-methyl-3-hydroxy-dodecanoyl-ACP in the cytosol. 11-methyl-3-oxo-dodecanoyl-ACP:NADP+ oxidoreductase (EC 1.1.1.100), encoded by BJKHBEAE_01366.
- H+ + NADPH + 13-methyl-3-oxo-tetra-decanoyl-ACP ⇌ NADP + 13-methyl-3-hydroxy-tetra-decanoyl-ACP in the cytosol. 13-methyl-3-oxo-tetra-decanoyl-ACP:NADP+ oxidoreductase (EC 1.1.1.100), encoded by BJKHBEAE_01366.
- H+ + NADPH + 15-methyl-3-oxo-hexa-decanoyl-ACP ⇌ NADP + 15-methyl-3-hydroxy-hexa-decanoyl-ACP in the cytosol. 15-methyl-3-oxo-hexa-decanoyl-ACP:NADP+ oxidoreductase (EC 1.1.1.100), encoded by BJKHBEAE_01366.
- H+ + NADPH + 4-methyl-3-oxo-pentanoyl-ACP ⇌ NADP + 4-methyl-3-hydroxy-pentanoyl-ACP in the cytosol. 4-methyl-3-oxo-pentanoyl-ACP:NADP+ oxidoreductase (EC 1.1.1.100), encoded by BJKHBEAE_01366.
- H+ + NADPH + 6-methyl-3-oxo-heptanoyl-ACP ⇌ NADP + 6-methyl-3-hydroxy-heptanoyl-ACP in the cytosol. 6-methyl-3-oxo-heptanoyl-ACP:NADP+ oxidoreductase (EC 1.1.1.100), encoded by BJKHBEAE_01366.
- H+ + NADPH + 8-methyl-3-oxo-nonanoyl-ACP ⇌ NADP + 8-methyl-3-hydroxy-nonanoyl-ACP in the cytosol. 8-methyl-3-oxo-nonanoyl-ACP:NADP+ oxidoreductase (EC 1.1.1.100), encoded by BJKHBEAE_01366.
- H+ + NADPH + 10-methyl-3-oxo-undecanoyl-ACP ⇌ NADP + 10-methyl-3-hydroxy-undecanoyl-ACP in the cytosol. 10-methyl-3-oxo-undecanoyl-ACP:NADP+ oxidoreductase (EC 1.1.1.100), encoded by BJKHBEAE_01366.
- H+ + NADPH + 12-methyl-3-oxo-tridecanoyl-ACP ⇌ NADP + 12-methyl-3-hydroxy-tridecanoyl-ACP in the cytosol. 12-methyl-3-oxo-tridecanoyl-ACP:NADP+ oxidoreductase (EC 1.1.1.100), encoded by BJKHBEAE_01366.
- H+ + NADPH + 14-methyl-3-oxo-pentadecanoyl-ACP ⇌ NADP + 14-methyl-3-hydroxy-pentadecanoyl-ACP in the cytosol. 14-methyl-3-oxo-pentadecanoyl-ACP:NADP+ oxidoreductase (EC 1.1.1.100), encoded by BJKHBEAE_01366.
- H+ + NADPH + 3-Oxooctodecanoyl-ACP ⇌ NADP + 3-Hydroxyoctodecanoyl-ACP in the cytosol. 3-Hydroxyoctodecanoyl-ACP:NADP+ oxidoreductase (EC 1.1.1.100), encoded by BJKHBEAE_01366.
- H+ + NADH + trans-2,3-Dehydroacyl-[acyl-carrier protein] → NAD + Acyl-[acyl-carrier protein] in the cytosol. acyl-[acyl-carrier-protein]:NAD+ oxidoreductase (EC 1.3.1.9), encoded by BJKHBEAE_02911.
- H+ + NADPH + trans-2,3-Dehydroacyl-[acyl-carrier protein] → NADP + Acyl-[acyl-carrier protein] in the cytosol. Acyl-[acyl-carrier protein]:NADP+ oxidoreductase (A-specific) (EC 1.3.1.10, 1.3.1.104, 1.3.1.39), encoded by BJKHBEAE_02911.
- R-3-hydroxypalmitoyl-acyl-carrierprotein- ⇌ H2O + 2-Hexadecenoyl-[acyl-carrier protein] in the cytosol. (3R)-3-Hydroxypalmitoyl-[acyl-carrier protein] hydro-lyase (EC 4.2.1.59), encoded by BJKHBEAE_00449 or BJKHBEAE_01671.
- H+ + NADH + (2E)-Octadecenoyl-[acp] → NAD + Stearoyl-[acyl-carrier protein] in the cytosol. rxn07579 (EC 1.3.1.9), encoded by BJKHBEAE_02911.
- H+ + NADPH + 3-oxo-cis-dodec-5-enoyl-[acyl-carrier protein] ⇌ NADP + (R)-3-hydroxy-cis-dodec-5-enoyl-[acyl-carrier protein] in the cytosol. 3-oxoacyl-[acyl-carrier-protein] reductase (n-C12:1) (EC 1.1.1.100), encoded by BJKHBEAE_01366.
- (R)-3-hydroxy-cis-dodec-5-enoyl-[acyl-carrier protein] → H2O + trans-3-cis-5-dodecenoyl-[acyl-carrier protein] in the cytosol. 3-hydroxyacyl-[acyl-carrier-protein] dehydratase (n-C12:1) (EC 4.2.1.59), encoded by BJKHBEAE_00449 or BJKHBEAE_01671.
- H+ + NADH + trans-3-cis-5-dodecenoyl-[acyl-carrier protein] ⇌ NAD + cis-dodec-5-enoyl-[acyl-carrier protein] in the cytosol. enoyl-[acyl-carrier-protein] reductase (NADH) (n-C12:1) (EC 1.3.1.9), encoded by BJKHBEAE_02911.
- H+ + NADPH + trans-3-cis-5-dodecenoyl-[acyl-carrier protein] ⇌ NADP + cis-dodec-5-enoyl-[acyl-carrier protein] in the cytosol. enoyl-[acyl-carrier-protein] reductase (NADPH) (n-C12:1) (EC 1.3.1.10, 1.3.1.104, 1.3.1.39), encoded by BJKHBEAE_02911.
- H+ + NADPH + 3-oxo-cis-myristol-7-eoyl-[acyl-carrier protein] ⇌ NADP + (R)-3-hydroxy-cis-myristol-7-eoyl-[acyl-carrier protein] in the cytosol. 3-oxoacyl-[acyl-carrier-protein] reductase (n-C14:1) (EC 1.1.1.100), encoded by BJKHBEAE_01366.
- (R)-3-hydroxy-cis-myristol-7-eoyl-[acyl-carrier protein] → H2O + trans-3-cis-7-myristoleoyl-[acyl-carrier protein] in the cytosol. 3-hydroxyacyl-[acyl-carrier-protein] dehydratase (n-C14:1) (EC 4.2.1.59), encoded by BJKHBEAE_00449 or BJKHBEAE_01671.
- H+ + NADH + trans-3-cis-7-myristoleoyl-[acyl-carrier protein] ⇌ NAD + Tetradecenoyl-ACP in the cytosol. enoyl-[acyl-carrier-protein] reductase (NADH) (n-C14:1) (EC 1.3.1.9), encoded by BJKHBEAE_02911.
- H+ + NADPH + trans-3-cis-7-myristoleoyl-[acyl-carrier protein] ⇌ NADP + Tetradecenoyl-ACP in the cytosol. enoyl-[acyl-carrier-protein] reductase (NADPH) (n-C14:1) (EC 1.3.1.10, 1.3.1.104, 1.3.1.39), encoded by BJKHBEAE_02911.
- H+ + NADPH + 3-oxo-cis-palm-9-eoyl-[acyl-carrier protein] ⇌ NADP + (R)-3-hydroxy-cis-palm-9-eoyl-[acyl-carrier protein] in the cytosol. 3-oxoacyl-[acyl-carrier-protein] reductase (n-C16:1) (EC 1.1.1.100), encoded by BJKHBEAE_01366.
- (R)-3-hydroxy-cis-palm-9-eoyl-[acyl-carrier protein] → H2O + trans-3-cis-9-palmitoleoyl-[acyl-carrier protein] in the cytosol. 3-hydroxyacyl-[acyl-carrier-protein] dehydratase (n-C16:1) (EC 4.2.1.59), encoded by BJKHBEAE_00449 or BJKHBEAE_01671.
- H+ + NADH + trans-3-cis-9-palmitoleoyl-[acyl-carrier protein] ⇌ NAD + Hexadecenoyl-ACP in the cytosol. enoyl-[acyl-carrier-protein] reductase (NADH) (n-C16:1) (EC 1.3.1.9), encoded by BJKHBEAE_02911.
- H+ + NADPH + trans-3-cis-9-palmitoleoyl-[acyl-carrier protein] ⇌ NADP + Hexadecenoyl-ACP in the cytosol. enoyl-[acyl-carrier-protein] reductase (NADPH) (n-C16:1) (EC 1.3.1.10, 1.3.1.104, 1.3.1.39), encoded by BJKHBEAE_02911.
- H+ + NADPH + 3-Oxooctadecanoyl-[acyl-carrier protein] ⇌ NADP + R-3-Hydroxyoctadecanoyl-acyl-carrierprotein- in the cytosol. 3-oxoacyl-[acyl-carrier-protein] reductase (n-C18:0) (EC 1.1.1.100), encoded by BJKHBEAE_01366.
- R-3-Hydroxyoctadecanoyl-acyl-carrierprotein- → H2O + trans-octadec-2-enoyl-[acyl-carrier protein] in the cytosol. 3-hydroxyacyl-[acyl-carrier-protein] dehydratase (n-C18:0) (EC 4.2.1.59), encoded by BJKHBEAE_00449 or BJKHBEAE_01671.
- H+ + NADPH + 3-oxo-cis-vacc-11-enoyl-[acyl-carrier protein] ⇌ NADP + (R)-3-hydroxy-cis-vacc-11-enoyl-[acyl-carrier protein] in the cytosol. 3-oxoacyl-[acyl-carrier-protein] reductase (n-C18:1) (EC 1.1.1.100), encoded by BJKHBEAE_01366.
- (R)-3-hydroxy-cis-vacc-11-enoyl-[acyl-carrier protein] → H2O + trans-3-cis-11-vacceoyl-[acyl-carrier protein] in the cytosol. 3-hydroxyacyl-[acyl-carrier-protein] dehydratase (n-C18:1) (EC 4.2.1.59), encoded by BJKHBEAE_00449 or BJKHBEAE_01671.
- H+ + NADH + trans-3-cis-11-vacceoyl-[acyl-carrier protein] ⇌ NAD + Octadecenoyl-ACP in the cytosol. enoyl-[acyl-carrier-protein] reductase (NADH) (n-C18:1) (EC 1.3.1.9), encoded by BJKHBEAE_02911.
- H+ + NADPH + trans-3-cis-11-vacceoyl-[acyl-carrier protein] ⇌ NADP + Octadecenoyl-ACP in the cytosol. enoyl-[acyl-carrier-protein] reductase (NADPH) (n-C18:1) (EC 1.3.1.10, 1.3.1.104, 1.3.1.39), encoded by BJKHBEAE_02911.
- H2O + Octadecanoyl-ACP → H+ + ACP + ocdca in the cytosol. fatty-acyl-ACP hydrolase (EC 3.1.2.14), encoded by BJKHBEAE_02559.

Subsystem: odd iso-branched-chain fatty acid biosynthesis